Starch and sucrose metabolism in Corynebacterium mustelae
Subsystem of KBase model GCF_001020985.1, a genome-scale metabolic model of Corynebacterium mustelae. It holds 6 reactions and 5 genes.
The model file names no subsystems; reactions are grouped by the subsystem or pathway that their identifiers have in BiGG, VMH, KEGG or MetaCyc, so a group may be only a fragment of its pathway.

1. Maltose alpha-D-glucosylmutase, EC 5.4.99.16
   Maltose ⇌ TRHL  (cytosol)
   Genes: CMUST_RS02030

2. ATP:alpha-D-glucose-1-phosphate adenylyltransferase, EC 2.7.7.27
   ATP + Glucose-1-phosphate ⇌ PPi + ADPglucose  (cytosol)
   Genes: CMUST_RS05945

3. Trehalose-6-phosphate phosphohydrolase, EC 3.1.3.12
   H2O + Trehalose 6-phosphate → Phosphate + TRHL  (cytosol)
   Genes: CMUST_RS12925 and CMUST_RS12935

4. Amylomaltase (maltotriose), EC 2.4.1.25, 2.4.1.8, 3.2.1.20
   Maltose + Amylotriose ⇌ D-Glucose + Maltotetraose  (cytosol)
   Genes: CMUST_RS11455

5. Amylomaltase (maltotetraose), EC 2.4.1.25, 2.4.1.8, 3.2.1.20
   Maltose + Maltotetraose ⇌ D-Glucose + Maltopentaose  (cytosol)
   Genes: CMUST_RS11455

6. Amylomaltase (maltopentaose), EC 2.4.1.25, 2.4.1.8, 3.2.1.20
   Maltose + Maltopentaose ⇌ D-Glucose + Maltohexaose  (cytosol)
   Genes: CMUST_RS11455

Genes: CMUST_RS11455, CMUST_RS02030, CMUST_RS05945, CMUST_RS12925, CMUST_RS12935